Glycerolipid metabolism - Listeria monocytogenes SLCC2376 (serotype 4c)
KEGG pathway lmon00561
Organism: Listeria monocytogenes SLCC2376 (serotype 4c) (Prokaryotes > Bacteria > Bacilli > Listeria)
Genes are placed on KEGG's reference pathway by orthology. The organism may not use every step.
Class: Metabolism > Lipid metabolism

[Reactions]
- 1-Acyl-sn-glycerol 3-phosphate => Phosphatidate. Phosphatidate + CoA <=> 1-Acyl-sn-glycerol 3-phosphate + Acyl-CoA (R02241, EC 2.3.1.51). Catalysed by 1-acyl-sn-glycerol-3-phosphate acyltransferase: LMOSLCC2376_1606.
- Glycerol => sn-Glycerol 3-phosphate. ATP + Glycerol <=> ADP + sn-Glycerol 3-phosphate (R00847, EC 2.7.1.30). Catalysed by glycerol kinase: glpK-1 (LMOSLCC2376_1007), glpK (LMOSLCC2376_1493).
- Acyl phosphate + sn-Glycerol 3-phosphate => 1-Acyl-sn-glycerol 3-phosphate. Acyl phosphate + sn-Glycerol 3-phosphate <=> 1-Acyl-sn-glycerol 3-phosphate + Orthophosphate (R12241, EC 2.3.1.275). Catalysed by acyl phosphate:glycerol-3-phosphate acyltransferase: LMOSLCC2376_1235.
- 1,2-Diacyl-sn-glycerol => Phosphatidate. ATP + 1,2-Diacyl-sn-glycerol <=> ADP + Phosphatidate (R02240, EC 2.7.1.107). Catalysed by diacylglycerol kinase (ATP): LMOSLCC2376_1711.
- Diglucosyldiacylglycerol => Glycerophosphoglycoglycerolipid. Phosphatidylglycerol + Diglucosyldiacylglycerol <=> 1,2-Diacyl-sn-glycerol + Glycerophosphoglycoglycerolipid (R05081, EC 2.7.8.20). Catalysed by lipoteichoic acid synthase: LMOSLCC2376_0897.
- 1,2-Diacyl-sn-glycerol => 1,2-Diacyl-3-alpha-D-glucosyl-sn-glycerol. UDP-glucose + 1,2-Diacyl-sn-glycerol <=> UDP + 1,2-Diacyl-3-alpha-D-glucosyl-sn-glycerol (R10850, EC 2.4.1.337). Catalysed by 1,2-diacylglycerol 3-alpha-glucosyltransferase: LMOSLCC2376_2448.
- alpha-Kojibiosyldiacylglycerol => Glycerophosphoglycoglycerolipid. Phosphatidylglycerol + alpha-Kojibiosyldiacylglycerol <=> 1,2-Diacyl-sn-glycerol + Glycerophosphoglycoglycerolipid (R10849, EC 2.7.8.20). Catalysed by lipoteichoic acid synthase: LMOSLCC2376_0897.
- Glycerol <=> Glycerone. Glycerol + NAD+ <=> Glycerone + NADH + H+ (R01034, EC 1.1.1.6). Catalysed by glycerol dehydrogenase: LMOSLCC2376_0324.
- Glycerone => Glycerone phosphate. Phosphoenolpyruvate + Glycerone <=> Pyruvate + Glycerone phosphate (R01012, EC 2.7.1.121). Catalysed by phosphoenolpyruvate---glycerone phosphotransferase subunit DhaK: LMOSLCC2376_0328, LMOSLCC2376_2590; phosphoenolpyruvate---glycerone phosphotransferase subunit DhaL: LMOSLCC2376_0327, LMOSLCC2376_2591; phosphoenolpyruvate---glycerone phosphotransferase subunit DhaM: LMOSLCC2376_0331, LMOSLCC2376_2592.
- D-Glycerate => 2-Phospho-D-glycerate. D-Glycerate + ATP <=> 2-Phospho-D-glycerate + ADP (R08572, EC 2.7.1.165). Catalysed by glycerate 2-kinase: garK-1 (LMOSLCC2376_2630), garK-2 (LMOSLCC2376_2731).
- Acyl-[acyl-carrier protein] => Acyl phosphate. Acyl-[acyl-carrier protein] + Orthophosphate <=> Acyl phosphate + Acyl-carrier protein (R12240, EC 2.3.1.274). Catalysed by phosphate acyltransferase: plsX (LMOSLCC2376_1770).
